Pathway: Biosynthesis of cofactors - Escherichia coli O55:H7 CB9615 (EPEC) (part 2 of 2)
KEGG pathway eok01240
Organism: Escherichia coli O55:H7 CB9615 (EPEC) (Prokaryotes > Bacteria > Enterobacteria > Escherichia)
The steps and any description are KEGG's general ones. This genome's genes are matched to them by orthology.

Pyridoxal phosphate biosynthesis, erythrose-4P => pyridoxal-P (module M00124, complete in this genome)
Step 2: 4-Phospho-D-erythronate <=> 2-Oxo-3-hydroxy-4-phosphobutanoate. 4-Phospho-D-erythronate + NAD+ <=> 2-Oxo-3-hydroxy-4-phosphobutanoate + NADH + H+ (R04210, EC 1.1.1.290). Catalysed by erythronate-4-phosphate dehydrogenase: pdxB (G2583_2857).
Step 3: 2-Oxo-3-hydroxy-4-phosphobutanoate <=> O-Phospho-4-hydroxy-L-threonine. O-Phospho-4-hydroxy-L-threonine + 2-Oxoglutarate <=> 2-Oxo-3-hydroxy-4-phosphobutanoate + L-Glutamate (R05085, EC 2.6.1.52). Catalysed by phosphoserine aminotransferase: serC (G2583_1142).
Step 4: O-Phospho-4-hydroxy-L-threonine => 2-Amino-3-oxo-4-phosphonooxybutyrate. O-Phospho-4-hydroxy-L-threonine + NAD+ <=> 2-Amino-3-oxo-4-phosphonooxybutyrate + NADH + H+ (R05681, EC 1.1.1.262). Catalysed by 4-hydroxythreonine-4-phosphate dehydrogenase: pdxA (G2583_0056).
Step 5: 2-Amino-3-oxo-4-phosphonooxybutyrate => 3-Amino-2-oxopropyl phosphate. 2-Amino-3-oxo-4-phosphonooxybutyrate <=> 3-Amino-2-oxopropyl phosphate + CO2 (R07406, EC 1.1.1.262). Catalysed by 4-hydroxythreonine-4-phosphate dehydrogenase: pdxA.
Step 6: 3-Amino-2-oxopropyl phosphate => Pyridoxine phosphate. 3-Amino-2-oxopropyl phosphate + 1-Deoxy-D-xylulose 5-phosphate <=> Pyridoxine phosphate + Orthophosphate + 2 H2O (R05838, EC 2.6.99.2). Catalysed by pyridoxine 5-phosphate synthase: pdxJ (G2583_3145).
Step 7: Pyridoxine phosphate => Pyridoxal phosphate. Pyridoxine phosphate + Oxygen <=> Hydrogen peroxide + Pyridoxal phosphate (R00278, EC 1.4.3.5). Catalysed by pyridoxamine 5'-phosphate oxidase: pdxH (G2583_2033).

De novo pyrimidine biosynthesis, glutamine (+ PRPP) => UMP (module M00051, complete in this genome)
Step 1: L-Glutamine => Carbamoyl phosphate. 2 ATP + L-Glutamine + HCO3- + H2O <=> 2 ADP + Orthophosphate + L-Glutamate + Carbamoyl phosphate (R00575, EC 6.3.5.5). Catalysed by carbamoyl-phosphate synthase large subunit: carB (G2583_0034); carbamoyl-phosphate synthase small subunit: carA (G2583_0033).
Step 2: Carbamoyl phosphate => N-Carbamoyl-L-aspartate. Carbamoyl phosphate + L-Aspartate <=> Orthophosphate + N-Carbamoyl-L-aspartate (R01397, EC 2.1.3.2). Catalysed by aspartate carbamoyltransferase catalytic subunit: pyrB (G2583_5075); aspartate carbamoyltransferase regulatory subunit: pyrI (G2583_5074).
Step 3: N-Carbamoyl-L-aspartate => (S)-Dihydroorotate. (S)-Dihydroorotate + H2O <=> N-Carbamoyl-L-aspartate (R01993, EC 3.5.2.3). Catalysed by dihydroorotase: pyrC (G2583_1321).
Step 4: (S)-Dihydroorotate => Orotate. (S)-Dihydroorotate + Quinone <=> Orotate + Hydroquinone (R01868, EC 1.3.5.2). Catalysed by dihydroorotate dehydrogenase: pyrD (G2583_1180).
Step 5: Orotate + 5-Phospho-alpha-D-ribose 1-diphosphate => Orotidine 5'-phosphate. Orotidine 5'-phosphate + Diphosphate <=> Orotate + 5-Phospho-alpha-D-ribose 1-diphosphate (R01870, EC 2.4.2.10). Catalysed by orotate phosphoribosyltransferase: pyrE (G2583_4378).
Step 6: Orotidine 5'-phosphate => UMP. Orotidine 5'-phosphate <=> UMP + CO2 (R00965, EC 4.1.1.23). Catalysed by orotidine-5'-phosphate decarboxylase: pyrF (G2583_1622).

Pyrimidine ribonucleotide biosynthesis, UMP => UDP/UTP,CDP/CTP (module M00052, complete in this genome)
Step 1: UMP <=> UDP. ATP + UMP <=> ADP + UDP (R00158, EC 2.7.4.22). Catalysed by uridylate kinase: pyrH (G2583_0174).
Step 2: UDP <=> UTP. ATP + UDP <=> ADP + UTP (R00156, EC 2.7.4.6). Catalysed by nucleoside-diphosphate kinase: ndk (G2583_3043).
Step 3: UTP => CTP. ATP + UTP + Ammonia <=> ADP + Orthophosphate + CTP (R00571, EC 6.3.4.2). Catalysed by CTP synthase: pyrG (G2583_3432). Alternatively: ATP + UTP + L-Glutamine + H2O <=> ADP + Orthophosphate + CTP + L-Glutamate (R00573, EC 6.3.4.2). Catalysed by CTP synthase: pyrG.
Step 4: CTP <=> CDP. ATP + CDP <=> ADP + CTP (R00570, EC 2.7.4.6). Catalysed by nucleoside-diphosphate kinase: ndk.

NAD biosynthesis, aspartate => quinolinate => NAD (module M00115, complete in this genome)
Step 1: L-Aspartate => Iminoaspartate. L-Aspartate + Oxygen <=> Iminoaspartate + Hydrogen peroxide (R00481, EC 1.4.3.16). Catalysed by L-aspartate oxidase: nadB (G2583_3156).
Step 2: Iminoaspartate => Quinolinate. Quinolinate + 2 H2O + Orthophosphate <=> Iminoaspartate + Glycerone phosphate (R04292, EC 2.5.1.72). Catalysed by quinolinate synthase: nadA (G2583_0916).
Step 3: Quinolinate => Nicotinate D-ribonucleotide. Nicotinate D-ribonucleotide + Diphosphate + CO2 <=> Quinolinate + 5-Phospho-alpha-D-ribose 1-diphosphate (R03348, EC 2.4.2.19). Catalysed by nicotinate-nucleotide pyrophosphorylase (carboxylating): nadC (G2583_0113).
Step 4: Nicotinate D-ribonucleotide => Deamino-NAD+. ATP + Nicotinate D-ribonucleotide <=> Diphosphate + Deamino-NAD+ (R03005, EC 2.7.7.18). Catalysed by nicotinate-nucleotide adenylyltransferase: nadD (G2583_0802).
Step 5: Deamino-NAD+ => NAD+. ATP + Deamino-NAD+ + Ammonia <=> AMP + Diphosphate + NAD+ (R00189, EC 6.3.1.5). Catalysed by NAD+ synthase: nadE (G2583_2186).

Pantothenate biosynthesis, valine/L-aspartate => pantothenate (module M00119, complete in this genome)
Step 1: L-Valine <=> 3-Methyl-2-oxobutanoic acid. L-Valine + 2-Oxoglutarate <=> 3-Methyl-2-oxobutanoic acid + L-Glutamate (R01214, EC 2.6.1.42). Catalysed by branched-chain amino acid aminotransferase: ilvE (G2583_4564).
Step 2: 3-Methyl-2-oxobutanoic acid => 2-Dehydropantoate. 5,10-Methylenetetrahydrofolate + 3-Methyl-2-oxobutanoic acid + H2O <=> Tetrahydrofolate + 2-Dehydropantoate (R01226, EC 2.1.2.11). Catalysed by 3-methyl-2-oxobutanoate hydroxymethyltransferase: panB (G2583_0138).
Step 3: 2-Dehydropantoate => (R)-Pantoate. (R)-Pantoate + NADP+ <=> 2-Dehydropantoate + NADPH + H+ (R02472, EC 1.1.1.169). Catalysed by 2-dehydropantoate 2-reductase: panE (G2583_0537).
Step 4: New starting compound: L-Aspartate => beta-Alanine. L-Aspartate <=> beta-Alanine + CO2 (R00489, EC 4.1.1.11). Catalysed by aspartate 1-decarboxylase: panD (G2583_0135).
Step 5: (R)-Pantoate + beta-Alanine => Pantothenate. ATP + (R)-Pantoate + beta-Alanine <=> AMP + Diphosphate + Pantothenate (R02473, EC 6.3.2.1). Catalysed by pantoate--beta-alanine ligase: panC (G2583_0137).

Coenzyme A biosynthesis, pantothenate => CoA (module M00120, complete in this genome)
Step 1: Pantothenate => D-4'-Phosphopantothenate. ATP + Pantothenate <=> ADP + D-4'-Phosphopantothenate (R03018, EC 2.7.1.33). Catalysed by type I pantothenate kinase: coaA (G2583_4789).
Step 2: D-4'-Phosphopantothenate => (R)-4'-Phosphopantothenoyl-L-cysteine. CTP + D-4'-Phosphopantothenate + L-Cysteine <=> CMP + Diphosphate + (R)-4'-Phosphopantothenoyl-L-cysteine (R04231, EC 6.3.2.5). Catalysed by phosphopantothenoylcysteine decarboxylase / phosphopantothenate---cysteine ligase: dfp (G2583_4375).
Step 3: (R)-4'-Phosphopantothenoyl-L-cysteine => Pantetheine 4'-phosphate. (R)-4'-Phosphopantothenoyl-L-cysteine <=> Pantetheine 4'-phosphate + CO2 (R03269, EC 4.1.1.36). Catalysed by phosphopantothenoylcysteine decarboxylase / phosphopantothenate---cysteine ligase: dfp.
Step 4: Pantetheine 4'-phosphate => Dephospho-CoA. ATP + Pantetheine 4'-phosphate <=> Diphosphate + Dephospho-CoA (R03035, EC 2.7.7.3). Catalysed by pantetheine-phosphate adenylyltransferase: coaD (G2583_4370).
Step 5: Dephospho-CoA => CoA. ATP + Dephospho-CoA <=> ADP + CoA (R00130, EC 2.7.1.24). Catalysed by dephospho-CoA kinase: coaE (G2583_0107).

Biotin biosynthesis, pimeloyl-ACP/CoA => biotin (module M00123, complete in this genome)
Step 1: Pimeloyl-[acyl-carrier protein] => 8-Amino-7-oxononanoate. Pimeloyl-[acyl-carrier protein] + L-Alanine <=> 8-Amino-7-oxononanoate + Acyl-carrier protein + CO2 (R10124, EC 2.3.1.47). Catalysed by 8-amino-7-oxononanoate synthase: bioF (G2583_1004), G2583_3704.
Step 2: New starting compound: Pimeloyl-CoA => 8-Amino-7-oxononanoate. Pimeloyl-CoA + L-Alanine <=> 8-Amino-7-oxononanoate + CoA + CO2 (R03210, EC 2.3.1.47). Catalysed by 8-amino-7-oxononanoate synthase: bioF, G2583_3704.
Step 3: 8-Amino-7-oxononanoate => 7,8-Diaminononanoate. S-Adenosyl-L-methionine + 8-Amino-7-oxononanoate <=> S-Adenosyl-4-methylthio-2-oxobutanoate + 7,8-Diaminononanoate (R03231, EC 2.6.1.62). Catalysed by adenosylmethionine---8-amino-7-oxononanoate aminotransferase: bioA (G2583_1002).
Step 4: 7,8-Diaminononanoate => Dethiobiotin. ATP + 7,8-Diaminononanoate + CO2 <=> ADP + Orthophosphate + Dethiobiotin (R03182, EC 6.3.3.3). Catalysed by dethiobiotin synthetase: bioD (G2583_1006), ynfK (G2583_1987).
Step 5: Dethiobiotin => Biotin. Dethiobiotin + Sulfur donor + 2 S-Adenosyl-L-methionine + 2 e- + 2 H+ <=> Biotin + 2 L-Methionine + 2 5'-Deoxyadenosine (R01078, EC 2.8.1.6). Catalysed by biotin synthase: bioB (G2583_1003).

Molybdenum cofactor biosynthesis, GTP => molybdenum cofactor (module M00880, complete in this genome)
Step 1: GTP => (8S)-3',8-Cyclo-7,8-dihydroguanosine 5'-triphosphate. GTP + S-Adenosyl-L-methionine + Reduced acceptor <=> (8S)-3',8-Cyclo-7,8-dihydroguanosine 5'-triphosphate + 5'-Deoxyadenosine + L-Methionine + Acceptor (R09394, EC 4.1.99.22). Catalysed by GTP 3',8-cyclase: moaA (G2583_1009).
Step 2: (8S)-3',8-Cyclo-7,8-dihydroguanosine 5'-triphosphate => Precursor Z. (8S)-3',8-Cyclo-7,8-dihydroguanosine 5'-triphosphate + H2O <=> Precursor Z + Diphosphate (R11372, EC 4.6.1.17). Catalysed by cyclic pyranopterin monophosphate synthase: moaC (G2583_1011).
Step 3: Precursor Z => Molybdopterin. Precursor Z + 2 Thiocarboxy-[sulfur-carrier protein] <=> Molybdopterin + 2 Sulfur-carrier protein (R09395, EC 2.8.1.12). Catalysed by molybdopterin synthase catalytic subunit: moaE (G2583_1013).
Step 4: Molybdopterin => Adenylated molybdopterin. ATP + Molybdopterin <=> Diphosphate + Adenylated molybdopterin (R09726, EC 2.7.7.75). Catalysed by molybdopterin adenylyltransferase: moaB (G2583_1010); molybdopterin adenylyltransferase: mog (G2583_0009).
Step 5: Adenylated molybdopterin => Molybdoenzyme molybdenum cofactor. Adenylated molybdopterin + Molybdate <=> Molybdoenzyme molybdenum cofactor + AMP + H2O (R09735, EC 2.10.1.1). Catalysed by molybdopterin molybdotransferase: moeA (G2583_1055).

Adenine ribonucleotide biosynthesis, IMP => ADP,ATP (module M00049, complete in this genome)
Step 1: IMP => N6-(1,2-Dicarboxyethyl)-AMP. GTP + IMP + L-Aspartate <=> GDP + Orthophosphate + N6-(1,2-Dicarboxyethyl)-AMP (R01135, EC 6.3.4.4). Catalysed by adenylosuccinate synthase: purA (G2583_5004).
Step 2: N6-(1,2-Dicarboxyethyl)-AMP => AMP. N6-(1,2-Dicarboxyethyl)-AMP <=> Fumarate + AMP (R01083, EC 4.3.2.2). Catalysed by adenylosuccinate lyase: purB (G2583_1407).
Step 3: AMP => ADP. ATP + AMP <=> 2 ADP (R00127, EC 2.7.4.3). Catalysed by adenylate kinase: adk (G2583_0586).
Step 4: ADP => ATP. ATP + NDP <=> ADP + Nucleoside triphosphate (R00331, EC 2.7.4.6). Catalysed by nucleoside-diphosphate kinase: ndk.

Lipoic acid biosynthesis, plants and bacteria, octanoyl-ACP => dihydrolipoyl-E2/H (module M00881, complete in this genome)
Step 1: Octanoyl-[acp] => [Lipoyl-carrier protein E2]-N6-octanoyl-L-lysine. Octanoyl-[acp] + Lipoyl-carrier protein E2 <=> [Lipoyl-carrier protein E2]-N6-octanoyl-L-lysine + Acyl-carrier protein (R12427, EC 2.3.1.181). Catalysed by lipoyl(octanoyl) transferase: lipB (G2583_0793).
Step 2: [Lipoyl-carrier protein E2]-N6-octanoyl-L-lysine => Enzyme N6-(dihydrolipoyl)lysine. [Lipoyl-carrier protein E2]-N6-octanoyl-L-lysine + [Fe-S] cluster scaffold protein carrying a [4Fe-4S]2+ cluster + 2 S-Adenosyl-L-methionine + 2 Reduced [2Fe-2S] ferredoxin + 8 H+ <=> Enzyme N6-(dihydrolipoyl)lysine + [Fe-S] cluster scaffold protein + 2 Hydrogen sulfide + 4 Fe2+ + 2 L-Methionine + 2 5'-Deoxyadenosine + 2 Oxidized [2Fe-2S] ferredoxin (R12423, EC 2.8.1.8). Catalysed by lipoyl synthase: lipA (G2583_0791).
Step 3: From the substrate of step 1: Octanoyl-[acp] => [Glycine cleavage system H]-N6-octanoyl-L-lysine. Octanoyl-[acp] + Glycine cleavage system H <=> [Glycine cleavage system H]-N6-octanoyl-L-lysine + Acyl-carrier protein (R12428, EC 2.3.1.181). Catalysed by lipoyl(octanoyl) transferase: lipB.
Step 4: [Glycine cleavage system H]-N6-octanoyl-L-lysine => Dihydrolipoylprotein. [Glycine cleavage system H]-N6-octanoyl-L-lysine + [Fe-S] cluster scaffold protein carrying a [4Fe-4S]2+ cluster + 2 S-Adenosyl-L-methionine + 2 Reduced [2Fe-2S] ferredoxin + 8 H+ <=> Dihydrolipoylprotein + [Fe-S] cluster scaffold protein + 2 Hydrogen sulfide + 4 Fe2+ + 2 L-Methionine + 2 5'-Deoxyadenosine + 2 Oxidized [2Fe-2S] ferredoxin (R12424, EC 2.8.1.8). Catalysed by lipoyl synthase: lipA.

Glutathione biosynthesis, glutamate => glutathione (module M00118, complete in this genome)
Step 1: L-Glutamate => gamma-L-Glutamyl-L-cysteine. ATP + L-Glutamate + L-Cysteine <=> ADP + Orthophosphate + gamma-L-Glutamyl-L-cysteine (R00894, EC 6.3.2.2). Catalysed by glutamate---cysteine ligase: gshA (G2583_3336).
Step 2: gamma-L-Glutamyl-L-cysteine => Glutathione. ATP + gamma-L-Glutamyl-L-cysteine + Glycine <=> ADP + Orthophosphate + Glutathione (R00497, EC 6.3.2.3). Catalysed by glutathione synthase: gshB (G2583_3606).

Cobalamin biosynthesis, cobyrinate a,c-diamide => cobalamin (module M00122, partly present)
Step 1: Cob(II)yrinate a,c diamide => Adenosyl cobyrinate a,c diamide. 2 ATP + 2 Cob(II)yrinate a,c diamide + [Reduced NADPH---hemoprotein reductase] <=> 2 Triphosphate + 2 Adenosyl cobyrinate a,c diamide + [Oxidized NADPH---hemoprotein reductase] (R12184, EC 2.5.1.17). Catalysed by cob(I)alamin adenosyltransferase: cobO (G2583_0887), btuR (G2583_1609).
Step 2: Adenosyl cobyrinate a,c diamide => Adenosyl cobyrinate hexaamide. Reaction R05225. No gene is listed for this step.
Step 3: Adenosyl cobyrinate hexaamide => Adenosyl cobinamide. Reaction R07302. No gene is listed for this step.
Step 4: Adenosyl cobinamide => Adenosyl cobinamide phosphate. Adenosyl cobinamide + ATP <=> Adenosyl cobinamide phosphate + ADP (R05221, EC 2.7.1.156). Catalysed by adenosylcobinamide kinase / adenosylcobinamide-phosphate guanylyltransferase: cobU (G2583_2503). Alternatively: Adenosyl cobinamide + GTP <=> Adenosyl cobinamide phosphate + GDP (R06558, EC 2.7.1.156). Catalysed by adenosylcobinamide kinase / adenosylcobinamide-phosphate guanylyltransferase: cobU.
Step 5: Adenosyl cobinamide phosphate => Adenosine-GDP-cobinamide. Adenosyl cobinamide phosphate + GTP <=> Adenosine-GDP-cobinamide + Diphosphate (R05222, EC 2.7.7.62). Catalysed by adenosylcobinamide kinase / adenosylcobinamide-phosphate guanylyltransferase: cobU.
Step 6: New starting compound: Dimethylbenzimidazole => N1-(5-Phospho-alpha-D-ribosyl)-5,6-dimethylbenzimidazole. Nicotinate D-ribonucleotide + Dimethylbenzimidazole <=> Nicotinate + N1-(5-Phospho-alpha-D-ribosyl)-5,6-dimethylbenzimidazole + H+ (R04148, EC 2.4.2.21). Catalysed by nicotinate-nucleotide--dimethylbenzimidazole phosphoribosyltransferase: cobT (G2583_2501).
Step 7: N1-(5-Phospho-alpha-D-ribosyl)-5,6-dimethylbenzimidazole => alpha-Ribazole. N1-(5-Phospho-alpha-D-ribosyl)-5,6-dimethylbenzimidazole + H2O <=> alpha-Ribazole + Orthophosphate (R04594, EC 3.1.3.73). Catalysed by alpha-ribazole phosphatase: cobC (G2583_0801).
Step 8: Adenosine-GDP-cobinamide + alpha-Ribazole => Cobamide coenzyme. Cobamide coenzyme + GMP <=> Adenosine-GDP-cobinamide + alpha-Ribazole (R05223, EC 2.7.8.26). Catalysed by adenosylcobinamide-GDP ribazoletransferase: cobS (G2583_2502).

C1-unit interconversion, prokaryotes (module M00140, partly present)
Step 1: Tetrahydrofolate => 5,10-Methylenetetrahydrofolate. 5,10-Methylenetetrahydrofolate + Glycine + H2O <=> Tetrahydrofolate + L-Serine (R00945, EC 2.1.2.1). Catalysed by glycine hydroxymethyltransferase: glyA (G2583_3081).
Step 2: 5,10-Methylenetetrahydrofolate <=> 5,10-Methenyltetrahydrofolate. 5,10-Methylenetetrahydrofolate + NADP+ <=> 5,10-Methenyltetrahydrofolate + NADPH (R01220, EC 1.5.1.5). Catalysed by methylenetetrahydrofolate dehydrogenase (NADP+) / methenyltetrahydrofolate cyclohydrolase: folD (G2583_0649).
Step 3: 5,10-Methenyltetrahydrofolate <=> 10-Formyltetrahydrofolate. 5,10-Methenyltetrahydrofolate + H2O <=> 10-Formyltetrahydrofolate + H+ (R01655, EC 3.5.4.9). Catalysed by methylenetetrahydrofolate dehydrogenase (NADP+) / methenyltetrahydrofolate cyclohydrolase: folD.
Step 4: 10-Formyltetrahydrofolate => Tetrahydrofolate. Reaction R00943. No gene is listed for this step.

Further reactions
  Coproporphyrin III => Fe-coproporphyrin III. Fe-coproporphyrin III + 2 H+ <=> Coproporphyrin III + Fe2+ (R11329, EC 4.99.1.9). Catalysed by protoporphyrin/coproporphyrin ferrochelatase: hemH.
  D-Fructose 6-phosphate => D-Mannose 6-phosphate. D-Mannose 6-phosphate <=> D-Fructose 6-phosphate (R00772, EC 5.3.1.8). Catalysed by mannose-6-phosphate isomerase: manA (G2583_2007).
  D-Glucose 1-phosphate => UDP-glucose. UTP + D-Glucose 1-phosphate <=> Diphosphate + UDP-glucose (R00289, EC 2.7.7.9). Catalysed by UTP--glucose-1-phosphate uridylyltransferase: galU (G2583_1510), galF (G2583_2564).
  UDP-glucose => UDP-glucuronate. UDP-glucose + H2O + 2 NAD+ <=> UDP-glucuronate + 2 NADH + 2 H+ (R00286, EC 1.1.1.22). Catalysed by UDPglucose 6-dehydrogenase: ugd (G2583_2549).
  beta-D-Glucuronoside => D-Glucuronate. H2O + beta-D-Glucuronoside <=> D-Glucuronate + Alcohol (R01478, EC 3.2.1.31). Catalysed by beta-glucuronidase: uidA (G2583_2011).
  Thiamin monophosphate => Thiamine. Thiamin monophosphate + H2O <=> Thiamine + Orthophosphate (R02135, EC 3.1.3.1). Catalysed by alkaline phosphatase: phoA.
  8-Amino-7-(carboxyamino)nonanoate => Dethiobiotin. 8-Amino-7-(carboxyamino)nonanoate + ATP <=> Dethiobiotin + ADP + Orthophosphate (R12934, EC 6.3.3.3). Catalysed by dethiobiotin synthetase: bioD, ynfK.
  Chorismate => 4-Amino-4-deoxychorismate. Chorismate + L-Glutamine <=> 4-Amino-4-deoxychorismate + L-Glutamate (R01716, EC 2.6.1.85). Catalysed by para-aminobenzoate synthetase component II: pabA (G2583_4066); para-aminobenzoate synthetase component I: pabB (G2583_2260).
  4-Amino-4-deoxychorismate => 4-Aminobenzoate. 4-Amino-4-deoxychorismate <=> 4-Aminobenzoate + Pyruvate (R05553, EC 4.1.3.38). Catalysed by 4-amino-4-deoxychorismate lyase: pabC (G2583_1356).
  Phylloquinone => Phylloquinol. Phylloquinone + NADH + H+ <=> Phylloquinol + NAD+ (R03816, EC 1.6.5.2). Catalysed by NAD(P)H dehydrogenase (quinone): wrbA (G2583_1238); NAD(P)H dehydrogenase (quinone): ytfG (G2583_5041).
  Heme => Heme O. Heme + H2O + trans,trans-Farnesyl diphosphate <=> Heme O + Diphosphate (R07411, EC 2.5.1.141). Catalysed by heme o synthase: cyoE (G2583_0540).
  GTP => 7,8-Dihydroneopterin 3'-triphosphate. GTP + H2O <=> 7,8-Dihydroneopterin 3'-triphosphate + Formate (R00424, EC 3.5.4.16). Catalysed by GTP cyclohydrolase IA: folE.
  7,8-Dihydroneopterin 3'-triphosphate => 6-Pyruvoyltetrahydropterin. 7,8-Dihydroneopterin 3'-triphosphate <=> 6-Pyruvoyltetrahydropterin + Triphosphate (R04286, EC 4.2.3.12). Catalysed by 6-pyruvoyltetrahydropterin/6-carboxytetrahydropterin synthase: sscR (G2583_3415).
  4-Methyl-5-(2-phosphooxyethyl)thiazole + 4-Amino-5-hydroxymethyl-2-methylpyrimidine diphosphate => Thiamin monophosphate. 4-Amino-5-hydroxymethyl-2-methylpyrimidine diphosphate + 4-Methyl-5-(2-phosphooxyethyl)thiazole <=> Diphosphate + Thiamin monophosphate (R03223, EC 2.5.1.3). Catalysed by thiamine-phosphate pyrophosphorylase: thiE.
  Menaquinone => Menaquinol. Menaquinone + H+ + NADH <=> Menaquinol + NAD+ (R02964, EC 1.6.5.2). Catalysed by NAD(P)H dehydrogenase (quinone): wrbA; NAD(P)H dehydrogenase (quinone): ytfG.
  NAD+ => NADP+. ATP + NAD+ <=> ADP + NADP+ (R00104, EC 2.7.1.23). Catalysed by NAD+ kinase: nadK (G2583_3196).
  Dihydrofolate <=> Folate. Dihydrofolate + NAD+ <=> Folate + NADH + H+ (R02235, EC 1.5.1.3). Catalysed by dihydrofolate reductase: folA.
  Folate => Tetrahydrofolate. Tetrahydrofolate + 2 NAD+ <=> Folate + 2 NADH + 2 H+ (R00937, EC 1.5.1.3). Catalysed by dihydrofolate reductase: folA.
  Tetrahydrofolate <=> THF-L-glutamate. ATP + Tetrahydrofolate + L-Glutamate <=> ADP + Orthophosphate + THF-L-glutamate (R00942, EC 6.3.2.17). Catalysed by dihydrofolate synthase / folylpolyglutamate synthase: folC.
  Folate => Tetrahydrofolate. Tetrahydrofolate + 2 NADP+ <=> Folate + 2 NADPH + 2 H+ (R00940, EC 1.5.1.3). Catalysed by dihydrofolate reductase: folA.
  Dihydrofolate <=> Folate. Dihydrofolate + NADP+ <=> Folate + NADPH + H+ (R02236, EC 1.5.1.3). Catalysed by dihydrofolate reductase: folA.
  4-Amino-5-hydroxymethyl-2-methylpyrimidine => 4-Amino-2-methyl-5-(phosphooxymethyl)pyrimidine. ATP + 4-Amino-5-hydroxymethyl-2-methylpyrimidine <=> ADP + 4-Amino-2-methyl-5-(phosphooxymethyl)pyrimidine (R03471, EC 2.7.1.49). Catalysed by hydroxymethylpyrimidine/phosphomethylpyrimidine kinase: thiD.
  5-(2-Hydroxyethyl)-4-methylthiazole => 4-Methyl-5-(2-phosphooxyethyl)thiazole. ATP + 5-(2-Hydroxyethyl)-4-methylthiazole <=> ADP + 4-Methyl-5-(2-phosphooxyethyl)thiazole (R04448, EC 2.7.1.50). Catalysed by hydroxyethylthiazole kinase: thiM (G2583_2636).
  Enzyme N6-(dihydrolipoyl)lysine <=> Enzyme N6-(lipoyl)lysine. Enzyme N6-(dihydrolipoyl)lysine + NAD+ <=> Enzyme N6-(lipoyl)lysine + NADH + H+ (R07618, EC 1.8.1.4). Catalysed by dihydrolipoyl dehydrogenase: lpd (G2583_0120).
  Pyridoxal <=> Pyridoxal phosphate. ATP + Pyridoxal <=> ADP + Pyridoxal phosphate (R00174, EC 2.7.1.35). Catalysed by pyridoxine kinase: pdxY (G2583_2031), pdxK (G2583_2950).
  L-Methionine => S-Adenosyl-L-methionine. Orthophosphate + Diphosphate + S-Adenosyl-L-methionine <=> ATP + L-Methionine + H2O (R00177, EC 2.5.1.6). Catalysed by S-adenosylmethionine synthetase: metK (G2583_3601).
  Nicotinamide => Nicotinate. Nicotinamide + H2O <=> Nicotinate + Ammonia (R01268, EC 3.5.1.19). Catalysed by nicotinamidase/pyrazinamidase: pncA (G2583_2215).
  Nicotinate => Nicotinate D-ribonucleotide. Nicotinate D-ribonucleotide + Diphosphate + ADP + Orthophosphate <=> Nicotinate + 5-Phospho-alpha-D-ribose 1-diphosphate + ATP + H2O + H+ (R01724, EC 6.3.4.21). Catalysed by nicotinate phosphoribosyltransferase: pncB (G2583_1166).
  Cob(I)alamin => Cobamide coenzyme. ATP + Cob(I)alamin <=> Triphosphate + Cobamide coenzyme (R01492, EC 2.5.1.154, 2.5.1.17). Catalysed by ethanolamine utilization cobalamin adenosyltransferase: eutT (G2583_2981); cob(I)alamin adenosyltransferase: cobO, btuR.
  Pyridoxine <=> Pyridoxine phosphate. ATP + Pyridoxine <=> ADP + Pyridoxine phosphate (R01909, EC 2.7.1.35). Catalysed by pyridoxine kinase: pdxY, pdxK.
  L-Cysteine => [Enzyme]-S-sulfanylcysteine. [Enzyme]-cysteine + L-Cysteine <=> [Enzyme]-S-sulfanylcysteine + L-Alanine (R07460, EC 2.8.1.7). Catalysed by cysteine desulfurase: iscS (G2583_3060).
  7,8-Dihydrobiopterin => Tetrahydrobiopterin. Tetrahydrobiopterin + NADP+ <=> 7,8-Dihydrobiopterin + NADPH + H+ (R11765, EC 1.5.1.3). Catalysed by dihydrofolate reductase: folA.
  THF-polyglutamate <=> THF-polyglutamate. ATP + THF-polyglutamate(n) + L-Glutamate <=> ADP + Orthophosphate + THF-polyglutamate(n+1) (R04241, EC 6.3.2.17). Catalysed by dihydrofolate synthase / folylpolyglutamate synthase: folC.

Other genes on the map
  yhbT (G2583_3881): hypothetical protein [K24843]

Modules complete in this genome
  Riboflavin biosynthesis, plants and bacteria, GTP => riboflavin/FMN/FAD (M00125)
  Tetrahydrofolate biosynthesis, GTP => THF (M00126)
  Thiamine biosynthesis, prokaryotes, AIR (+ DXP/tyrosine) => TMP/TPP (M00127)
  Adenine ribonucleotide biosynthesis, IMP => ADP,ATP (M00049)
  De novo pyrimidine biosynthesis, glutamine (+ PRPP) => UMP (M00051)
  Pyrimidine ribonucleotide biosynthesis, UMP => UDP/UTP,CDP/CTP (M00052)
  NAD biosynthesis, aspartate => quinolinate => NAD (M00115)
  Menaquinone biosynthesis, chorismate (+ polyprenyl-PP) => menaquinol (M00116)
  Ubiquinone biosynthesis, prokaryotes, chorismate (+ polyprenyl-PP) => ubiquinol (M00117)
  Glutathione biosynthesis, glutamate => glutathione (M00118)
  Pantothenate biosynthesis, valine/L-aspartate => pantothenate (M00119)
  Coenzyme A biosynthesis, pantothenate => CoA (M00120)
  Heme biosynthesis, plants and bacteria, glutamate => heme (M00121)
  Biotin biosynthesis, pimeloyl-ACP/CoA => biotin (M00123)
  Pyridoxal phosphate biosynthesis, erythrose-4P => pyridoxal-P (M00124)
  Pimeloyl-ACP biosynthesis, BioC-BioH pathway, malonyl-ACP => pimeloyl-ACP (M00572)
  Siroheme biosynthesis, glutamyl-tRNA => siroheme (M00846)
  Lipoic acid biosynthesis, plants and bacteria, octanoyl-ACP => dihydrolipoyl-E2/H (M00881)
  Molybdenum cofactor biosynthesis, GTP => molybdenum cofactor (M00880)
  Ubiquinone biosynthesis, O2-independent, prokaryotes, chorismate (+ polyprenyl-PP) => ubiquinol (M00989)
